A KEGG organism pathway
Organism: Mannheimia haemolytica D153 (Prokaryotes > Bacteria > other Gammaproteobacteria > Mannheimia) (part 2 of 2)
The steps and any description are KEGG's general ones. This genome's genes are matched to them by orthology.

Further reactions:
* dTDP-glucose <=> dTDP-4-oxo-6-deoxy-D-glucose. dTDP-glucose <=> dTDP-4-oxo-6-deoxy-D-glucose + H2O (R06513, EC 4.2.1.46). Catalysed by dTDP-glucose 4,6-dehydratase: F382_10040.
* L-Arogenate <=> L-Phenylalanine. L-Arogenate <=> L-Phenylalanine + H2O + CO2 (R00691, EC 4.2.1.51). Catalysed by chorismate mutase / prephenate dehydratase: pheA.
* L-Glutamate + L-Cysteine => gamma-L-Glutamyl-L-cysteine. ATP + L-Glutamate + L-Cysteine <=> ADP + Orthophosphate + gamma-L-Glutamyl-L-cysteine (R00894, EC 6.3.2.2). Catalysed by glutamate---cysteine ligase: F382_06000.
* trans,trans-Farnesyl diphosphate <=> di-trans,poly-cis-Undecaprenyl diphosphate. trans,trans-Farnesyl diphosphate + 8 Isopentenyl diphosphate <=> di-trans,poly-cis-Undecaprenyl diphosphate + 8 Diphosphate (R06447, EC 2.5.1.31). Catalysed by undecaprenyl diphosphate synthase: F382_13080.
* trans,trans-Farnesyl diphosphate <=> all-trans-Octaprenyl diphosphate. trans,trans-Farnesyl diphosphate + 5 Isopentenyl diphosphate <=> all-trans-Octaprenyl diphosphate + 5 Diphosphate (R09248, EC 2.5.1.90). Catalysed by octaprenyl-diphosphate synthase: F382_06240.
* Acyl-carrier protein + Malonyl-CoA <=> Malonyl-[acyl-carrier protein]. Malonyl-CoA + Acyl-carrier protein <=> CoA + Malonyl-[acyl-carrier protein] (R01626, EC 2.3.1.39). Catalysed by [acyl-carrier-protein] S-malonyltransferase: F382_06250.
* Acetyl-CoA <=> Malonyl-CoA. ATP + Acetyl-CoA + HCO3- <=> ADP + Orthophosphate + Malonyl-CoA (R00742, EC 6.4.1.2). Catalysed by acetyl-CoA carboxylase, biotin carboxylase subunit: F382_06815; acetyl-CoA carboxylase carboxyl transferase subunit alpha: F382_08715; acetyl-CoA carboxylase carboxyl transferase subunit beta: F382_01490; acetyl-CoA carboxylase biotin carboxyl carrier protein: F382_06810.
* Malonyl-CoA <=> Dodecanoyl-[acyl-carrier protein]. Malonyl-CoA + Acetyl-CoA <=> Dodecanoyl-[acyl-carrier protein] (R11671). Catalysed by 3-oxoacyl-[acyl-carrier protein] reductase: fabG (F382_06260), F382_08835, F382_09090; enoyl-[acyl-carrier protein] reductase I: F382_01950; [acyl-carrier-protein] S-malonyltransferase: F382_06250.
* L-Aspartate <=> Oxaloacetate. L-Aspartate + 2-Oxoglutarate <=> Oxaloacetate + L-Glutamate (R00355, EC 2.6.1.1). Catalysed by aspartate aminotransferase: F382_01480.
* Oxaloacetate <=> Phosphoenolpyruvate. ATP + Oxaloacetate <=> ADP + Phosphoenolpyruvate + CO2 (R00341, EC 4.1.1.49). Catalysed by phosphoenolpyruvate carboxykinase (ATP): F382_13095.
* Phosphoenolpyruvate + Glycerone <=> Pyruvate + Glycerone phosphate (R01012, EC 2.7.1.121). Catalysed by phosphoenolpyruvate---glycerone phosphotransferase subunit DhaK: F382_04560.
* Pyruvate <=> Phosphoenolpyruvate. ATP + Pyruvate <=> ADP + Phosphoenolpyruvate (R00200, EC 2.7.1.40). Catalysed by pyruvate kinase: F382_04470.
* Pyruvate <=> Acetyl-CoA. Pyruvate + CoA + NAD+ <=> Acetyl-CoA + CO2 + NADH + H+ (R00209, EC 1.2.1.104). Catalysed by pyruvate dehydrogenase E1 component: aceE (F382_00170); dihydrolipoyl dehydrogenase: F382_00180; pyruvate dehydrogenase E2 component (dihydrolipoyllysine-residue acetyltransferase): aceF (F382_00175).
* 4-Coumarate <=> 4-Hydroxystyrene. 4-Coumarate <=> 4-Hydroxystyrene + CO2 (R02952, EC 4.1.1.102). Catalysed by flavin prenyltransferase: F382_00450.
* L-Tyrosine <=> 3-(4-Hydroxyphenyl)pyruvate. L-Tyrosine + 2-Oxoglutarate <=> 3-(4-Hydroxyphenyl)pyruvate + L-Glutamate (R00734, EC 2.6.1.1, 2.6.1.9). Catalysed by aspartate aminotransferase: F382_01480; histidinol-phosphate aminotransferase: F382_00235, F382_05775.
* Dimethylallyl diphosphate <=> tRNA containing 6-isopentenyladenosine. Dimethylallyl diphosphate + tRNA adenine <=> Diphosphate + tRNA containing 6-isopentenyladenosine (R01122, EC 2.5.1.75). Catalysed by tRNA dimethylallyltransferase: miaA (F382_06310).
* Dimethylallyl diphosphate <=> 1-Hydroxy-2-methyl-2-butenyl 4-diphosphate. Dimethylallyl diphosphate + 2 Oxidized ferredoxin + H2O <=> 1-Hydroxy-2-methyl-2-butenyl 4-diphosphate + 2 Reduced ferredoxin + 2 H+ (R08210, EC 1.17.7.4). Catalysed by 4-hydroxy-3-methylbut-2-en-1-yl diphosphate reductase: ispH.
* Menaquinone <=> Menaquinol. Menaquinone + H+ + NADH <=> Menaquinol + NAD+ (R02964, EC 1.6.5.2). Catalysed by NAD(P)H dehydrogenase (quinone): F382_09575.
* Phylloquinol <=> Phylloquinone. Phylloquinone + NADH + H+ <=> Phylloquinol + NAD+ (R03816, EC 1.6.5.2). Catalysed by NAD(P)H dehydrogenase (quinone): F382_09575.
* L-Valine <=> 3-Methyl-2-oxobutanoic acid. L-Valine + Pyruvate <=> 3-Methyl-2-oxobutanoic acid + L-Alanine (R01215, EC 2.6.1.66). Catalysed by alanine-synthesizing transaminase: F382_04115.
* 2-Oxoglutarate <=> Succinyl-CoA. 2-Oxoglutarate + CoA + NAD+ <=> Succinyl-CoA + CO2 + NADH + H+ (R08549, EC 1.2.1.105). Catalysed by 2-oxoglutarate dehydrogenase E1 component: F382_02350; dihydrolipoyl dehydrogenase: F382_00180; 2-oxoglutarate dehydrogenase E2 component (dihydrolipoamide succinyltransferase): F382_02355.
* L-Glutamate <=> L-Glutamyl 5-phosphate. ATP + L-Glutamate <=> ADP + L-Glutamyl 5-phosphate (R00239, EC 2.7.2.11). Catalysed by glutamate 5-kinase: F382_12640.
* L-Glutamate <=> N-Acetyl-L-glutamate. Acetyl-CoA + L-Glutamate <=> CoA + N-Acetyl-L-glutamate (R00259, EC 2.3.1.1). Catalysed by amino-acid N-acetyltransferase: F382_01260.
* N-Acetyl-L-glutamate <=> N-Acetyl-L-glutamate 5-phosphate. ATP + N-Acetyl-L-glutamate <=> ADP + N-Acetyl-L-glutamate 5-phosphate (R02649, EC 2.7.2.8). Catalysed by acetylglutamate kinase: F382_03995.
* L-Glutamate + L-Aspartate 4-semialdehyde <=> 2-Oxoglutarate + L-2,4-Diaminobutanoate (R06977, EC 2.6.1.76). Catalysed by diaminobutyrate-2-oxoglutarate transaminase: F382_09560.
* Links L-2,4-Diaminobutanoate and 1,3-Diaminopropane. L-2,4-Diaminobutanoate <=> 1,3-Diaminopropane + CO2 (R07650, EC 4.1.1.86). Catalysed by L-2,4-diaminobutyrate decarboxylase: F382_09565.
* Uroporphyrinogen I <=> Coproporphyrinogen I. Uroporphyrinogen I <=> Coproporphyrinogen I + 4 CO2 (R04972, EC 4.1.1.37). Catalysed by uroporphyrinogen decarboxylase: hemE.
* Heme <=> Biliverdin-IX-delta. Heme + 3 Reduced acceptor + 3 Oxygen <=> Biliverdin-IX-delta + CO + Fe2+ + 3 Acceptor + 3 H2O (R11816, EC 1.14.99.58). Catalysed by heme oxygenase (biliverdin-IX-beta and delta-forming): F382_10510.
* 3-Phospho-D-glycerate <=> 3-Phospho-D-glyceroyl phosphate. ATP + 3-Phospho-D-glycerate <=> ADP + 3-Phospho-D-glyceroyl phosphate (R01512, EC 2.7.2.3). Catalysed by phosphoglycerate kinase: F382_04300.
* 3-Phospho-D-glycerate <=> 3-Phosphonooxypyruvate. 3-Phospho-D-glycerate + NAD+ <=> 3-Phosphonooxypyruvate + NADH + H+ (R01513, EC 1.1.1.95). Catalysed by D-3-phosphoglycerate dehydrogenase / 2-oxoglutarate reductase: F382_10120.
* L-Serine <=> Pyruvate. L-Serine <=> Pyruvate + Ammonia (R00220, EC 4.3.1.17, 4.3.1.19). Catalysed by L-serine dehydratase: F382_11965; threonine dehydratase: F382_10105.
* L-Serine <=> O-Phospho-L-serine. O-Phospho-L-serine + H2O <=> L-Serine + Orthophosphate (R00582, EC 3.1.3.3). Catalysed by phosphoserine phosphatase: F382_05085.
* O-Phospho-L-serine <=> 3-Phosphonooxypyruvate. O-Phospho-L-serine + 2-Oxoglutarate <=> 3-Phosphonooxypyruvate + L-Glutamate (R04173, EC 2.6.1.52). Catalysed by phosphoserine aminotransferase: F382_00260.
* L-Cystathionine <=> L-Homocysteine. L-Cystathionine + H2O <=> L-Homocysteine + Ammonia + Pyruvate (R01286, EC 4.4.1.13). Catalysed by cysteine-S-conjugate beta-lyase: F382_12070.
* L-Homocysteine <=> L-Methionine. 5-Methyltetrahydrofolate + L-Homocysteine <=> Tetrahydrofolate + L-Methionine (R00946, EC 2.1.1.13). Catalysed by 5-methyltetrahydrofolate--homocysteine methyltransferase: metH (F382_11160).
* 2-(2'-Methylthio)ethylmalic acid <=> 3-(2'-Methylthio)ethylmalic acid (R08620, EC 4.2.1.170). Catalysed by 3-isopropylmalate/(R)-2-methylmalate dehydratase large subunit: F382_10490.
* 2-Oxo-5-methylthiopentanoic acid <=> Homomethionine. 2-Oxo-5-methylthiopentanoic acid + L-Amino acid <=> Homomethionine + 2-Oxo acid (R08622, EC 2.6.1.-). Catalysed by branched-chain amino acid aminotransferase: F382_04430.
* L-Homocysteine <=> L-Methionine. 5-Methyltetrahydropteroyltri-L-glutamate + L-Homocysteine <=> Tetrahydropteroyltri-L-glutamate + L-Methionine (R04405, EC 2.1.1.14). Catalysed by 5-methyltetrahydropteroyltriglutamate--homocysteine methyltransferase: F382_04880.
* D-Glycerate <=> 2-Phospho-D-glycerate. D-Glycerate + ATP <=> 2-Phospho-D-glycerate + ADP (R08572, EC 2.7.1.165). Catalysed by glycerate 2-kinase: F382_08655.
* 2-Phospho-D-glycerate <=> Phosphoenolpyruvate. 2-Phospho-D-glycerate <=> Phosphoenolpyruvate + H2O (R00658, EC 4.2.1.11). Catalysed by enolase 1/2/3: eno (F382_11795).
* 2-Phospho-D-glycerate <=> 3-Phospho-D-glycerate (R01518, EC 5.4.2.11). Catalysed by 2,3-bisphosphoglycerate-dependent phosphoglycerate mutase: gpmA (F382_02685).
* Ammonia <=> L-Glutamine. L-Glutamine + H2O <=> L-Glutamate + Ammonia (R00256, EC 6.3.5.5). Catalysed by carbamoyl-phosphate synthase large subunit: carB; carbamoyl-phosphate synthase small subunit: F382_07930.
* L-Proline <=> (S)-1-Pyrroline-5-carboxylate. L-Proline + NAD+ <=> (S)-1-Pyrroline-5-carboxylate + NADH + H+ (R01248, EC 1.5.1.2). Catalysed by pyrroline-5-carboxylate reductase: F382_05340.
* L-Proline <=> (S)-1-Pyrroline-5-carboxylate. L-Proline + NADP+ <=> (S)-1-Pyrroline-5-carboxylate + NADPH + H+ (R01251, EC 1.5.1.2). Catalysed by pyrroline-5-carboxylate reductase: F382_05340.
* L-Proline <=> (S)-1-Pyrroline-5-carboxylate. L-Proline + Quinone <=> (S)-1-Pyrroline-5-carboxylate + Hydroquinone (R01253, EC 1.5.5.2). Catalysed by RHH-type transcriptional regulator, proline utilization regulon repressor / proline dehydrogenase / delta 1-pyrroline-5-carboxylate dehydrogenase: putA (F382_09395).
* ATP + Glycerol <=> ADP + sn-Glycerol 3-phosphate (R00847, EC 2.7.1.30). Catalysed by glycerol kinase: glpK (F382_07425).
* CDP-diacylglycerol <=> Phosphatidylserine. CDP-diacylglycerol + L-Serine <=> CMP + Phosphatidylserine (R01800, EC 2.7.8.8). Catalysed by CDP-diacylglycerol---serine O-phosphatidyltransferase: pssA (F382_10160).
* Phosphatidylserine <=> Phosphatidylethanolamine. Phosphatidylserine <=> Phosphatidylethanolamine + CO2 (R02055, EC 4.1.1.65). Catalysed by phosphatidylserine decarboxylase: psd (F382_05960), psd (F382_12630).
* Phosphatidate <=> CDP-diacylglycerol. CTP + Phosphatidate <=> Diphosphate + CDP-diacylglycerol (R01799, EC 2.7.7.41). Catalysed by phosphatidate cytidylyltransferase: F382_13075.
* Phosphatidate <=> 1-Acyl-sn-glycerol 3-phosphate. Phosphatidate + CoA <=> 1-Acyl-sn-glycerol 3-phosphate + Acyl-CoA (R02241, EC 2.3.1.51). Catalysed by 1-acyl-sn-glycerol-3-phosphate acyltransferase: F382_08725.
* 1,2-Diacyl-sn-glycerol <=> Phosphatidate. ATP + 1,2-Diacyl-sn-glycerol <=> ADP + Phosphatidate (R02240, EC 2.7.1.107). Catalysed by diacylglycerol kinase (ATP): F382_01605.
* ADP <=> ATP. ATP + NDP <=> ADP + Nucleoside triphosphate (R00331, EC 2.7.4.6). Catalysed by nucleoside-diphosphate kinase: ndk (F382_11990).
* L-Ornithine <=> L-Glutamate 5-semialdehyde. L-Ornithine + 2-Oxoglutarate <=> L-Glutamate 5-semialdehyde + L-Glutamate (R00667, EC 2.6.1.13). Catalysed by ornithine--oxo-acid transaminase: rocD (F382_09405).
* L-Glutamate 5-semialdehyde <=> L-Glutamyl 5-phosphate. L-Glutamate 5-semialdehyde + Orthophosphate + NADP+ <=> L-Glutamyl 5-phosphate + NADPH + H+ (R03313, EC 1.2.1.41). Catalysed by glutamate-5-semialdehyde dehydrogenase: F382_06285.
* N-Acetyl-L-glutamate 5-semialdehyde <=> N-Acetyl-L-glutamate 5-phosphate. N-Acetyl-L-glutamate 5-semialdehyde + Orthophosphate + NADP+ <=> N-Acetyl-L-glutamate 5-phosphate + NADPH + H+ (R03443, EC 1.2.1.38). Catalysed by N-acetyl-gamma-glutamyl-phosphate reductase: F382_04000.
* sn-Glycerol 3-phosphate <=> Glycerone phosphate. sn-Glycerol 3-phosphate + NAD+ <=> Glycerone phosphate + NADH + H+ (R00842, EC 1.1.1.94). Catalysed by glycerol-3-phosphate dehydrogenase (NAD(P)+): F382_05890.
* sn-Glycerol 3-phosphate <=> Glycerone phosphate. sn-Glycerol 3-phosphate + NADP+ <=> Glycerone phosphate + NADPH + H+ (R00844, EC 1.1.1.94). Catalysed by glycerol-3-phosphate dehydrogenase (NAD(P)+): F382_05890.
* sn-Glycerol 3-phosphate <=> Glycerone phosphate. sn-Glycerol 3-phosphate + FAD <=> Glycerone phosphate + FADH2 (R00848, EC 1.1.5.3). Catalysed by glycerol-3-phosphate dehydrogenase: F382_08020.
* sn-Glycerol 3-phosphate <=> 1-Acyl-sn-glycerol 3-phosphate. sn-Glycerol 3-phosphate + Acyl-CoA <=> 1-Acyl-sn-glycerol 3-phosphate + CoA (R00851, EC 2.3.1.15). Catalysed by glycerol-3-phosphate O-acyltransferase: F382_11820.
* sn-Glycerol 3-phosphate <=> 1-Acyl-sn-glycerol 3-phosphate. Acyl phosphate + sn-Glycerol 3-phosphate <=> 1-Acyl-sn-glycerol 3-phosphate + Orthophosphate (R12241, EC 2.3.1.275). Catalysed by acyl phosphate:glycerol-3-phosphate acyltransferase: F382_03745.
* D-Ribulose 5-phosphate <=> D-Xylulose 5-phosphate (R01529, EC 5.1.3.1). Catalysed by ribulose-phosphate 3-epimerase: F382_06075.
* 2-Polyprenyl-6-methoxyphenol <=> 2-Polyprenyl-6-methoxy-1,4-benzoquinone. 2-Polyprenyl-6-methoxyphenol + Oxygen <=> 2-Polyprenyl-6-methoxy-1,4-benzoquinone + H2O (R08773, EC 1.14.13.-). Catalysed by 2-octaprenyl-6-methoxyphenol hydroxylase: F382_11775.
* 2-Polyprenyl-6-methoxy-1,4-benzoquinone <=> 2-Polyprenyl-3-methyl-6-methoxy-1,4-benzoquinone. 2-Polyprenyl-6-methoxy-1,4-benzoquinone + S-Adenosyl-L-methionine <=> 2-Polyprenyl-3-methyl-6-methoxy-1,4-benzoquinone + S-Adenosyl-L-homocysteine (R08774). Catalysed by demethylmenaquinone methyltransferase / 2-methoxy-6-polyprenyl-1,4-benzoquinol methylase: ubiE.
* 2-Polyprenyl-3-methyl-6-methoxy-1,4-benzoquinone <=> 2-Polyprenyl-3-methyl-5-hydroxy-6-methoxy-1,4-benzoquinone. 2-Polyprenyl-3-methyl-6-methoxy-1,4-benzoquinone + Reduced acceptor + Oxygen <=> 2-Polyprenyl-3-methyl-5-hydroxy-6-methoxy-1,4-benzoquinone + Acceptor + H2O (R08775, EC 1.14.13.-). Catalysed by 3-demethoxyubiquinol 3-hydroxylase: ubiF.
* D-Fructose 6-phosphate <=> D-Fructose 1,6-bisphosphate. ATP + D-Fructose 6-phosphate <=> ADP + D-Fructose 1,6-bisphosphate (R00756, EC 2.7.1.11). Catalysed by 6-phosphofructokinase 1: F382_03485.
* D-Fructose 1,6-bisphosphate <=> Glycerone phosphate + D-Glyceraldehyde 3-phosphate (R01068, EC 4.1.2.13). Catalysed by fructose-bisphosphate aldolase, class II: F382_04295.
* D-Glyceraldehyde 3-phosphate <=> Glycerone phosphate (R01015, EC 5.3.1.1). Catalysed by triosephosphate isomerase (TIM): F382_06025.
* D-Glyceraldehyde 3-phosphate <=> 3-Phospho-D-glyceroyl phosphate. D-Glyceraldehyde 3-phosphate + Orthophosphate + NAD+ <=> 3-Phospho-D-glyceroyl phosphate + NADH + H+ (R01061, EC 1.2.1.12). Catalysed by glyceraldehyde 3-phosphate dehydrogenase (phosphorylating): F382_02245.
* D-Glyceraldehyde 3-phosphate + D-Fructose 6-phosphate <=> D-Erythrose 4-phosphate + D-Xylulose 5-phosphate. D-Fructose 6-phosphate + D-Glyceraldehyde 3-phosphate <=> D-Erythrose 4-phosphate + D-Xylulose 5-phosphate (R01067, EC 2.2.1.1). Catalysed by transketolase: F382_12095.
* D-Glyceraldehyde 3-phosphate + Sedoheptulose 7-phosphate <=> D-Xylulose 5-phosphate + D-Ribose 5-phosphate. Sedoheptulose 7-phosphate + D-Glyceraldehyde 3-phosphate <=> D-Ribose 5-phosphate + D-Xylulose 5-phosphate (R01641, EC 2.2.1.1). Catalysed by transketolase: F382_12095.
* D-Ribose 5-phosphate <=> 5-Phospho-alpha-D-ribose 1-diphosphate. ATP + D-Ribose 5-phosphate <=> AMP + 5-Phospho-alpha-D-ribose 1-diphosphate (R01049, EC 2.7.6.1). Catalysed by ribose-phosphate pyrophosphokinase: F382_00160.
* D-Ribose 5-phosphate <=> D-Ribulose 5-phosphate (R01056, EC 5.3.1.6). Catalysed by ribose 5-phosphate isomerase A: F382_10115.
* D-Glyceraldehyde 3-phosphate + Sedoheptulose 7-phosphate <=> D-Erythrose 4-phosphate + D-Fructose 6-phosphate. Sedoheptulose 7-phosphate + D-Glyceraldehyde 3-phosphate <=> D-Erythrose 4-phosphate + D-Fructose 6-phosphate (R08575, EC 2.2.1.2). Catalysed by transaldolase: F382_06610.
* D-Fructose 6-phosphate <=> D-Fructose 1,6-bisphosphate. D-Fructose 1,6-bisphosphate + H2O <=> D-Fructose 6-phosphate + Orthophosphate (R00762, EC 3.1.3.11). Catalysed by fructose-1,6-bisphosphatase I: F382_09885.
* 2-Oxoadipate <=> Glutaryl-CoA. 2-Oxoadipate + CoA + NAD+ <=> Glutaryl-CoA + CO2 + NADH + H+ (R01933, EC 1.2.1.-). Catalysed by dihydrolipoyl dehydrogenase: F382_00180; 2-oxoglutarate dehydrogenase E2 component (dihydrolipoamide succinyltransferase): F382_02355.
* Indole <=> L-Tryptophan. L-Serine + Indole <=> L-Tryptophan + H2O (R00674, EC 4.2.1.20). Catalysed by tryptophan synthase alpha chain: F382_02490; tryptophan synthase beta chain: F382_02495.
* Prephenate <=> 3-(4-Hydroxyphenyl)pyruvate. Prephenate + NAD+ <=> 3-(4-Hydroxyphenyl)pyruvate + CO2 + NADH + H+ (R01728, EC 1.3.1.12). Catalysed by chorismate mutase / prephenate dehydrogenase: F382_04455.
* Isocitrate <=> Oxalosuccinate. Isocitrate + NADP+ <=> Oxalosuccinate + NADPH + H+ (R01899, EC 1.1.1.42). Catalysed by isocitrate dehydrogenase: F382_01415.
* Oxalosuccinate <=> 2-Oxoglutarate. Oxalosuccinate <=> 2-Oxoglutarate + CO2 (R00268, EC 1.1.1.42). Catalysed by isocitrate dehydrogenase: F382_01415.
* (S)-Malate <=> Fumarate. (S)-Malate <=> Fumarate + H2O (R01082, EC 4.2.1.2). Catalysed by fumarate hydratase, class II: F382_08555.
* alpha-D-Glucose 6-phosphate <=> beta-D-Glucose 6-phosphate (R02739, EC 5.1.3.15, 5.3.1.9). Catalysed by glucose-6-phosphate 1-epimerase: F382_09890, F382_12465; glucose-6-phosphate isomerase: F382_04160.
* beta-D-Glucose 6-phosphate <=> D-Glucono-1,5-lactone 6-phosphate. beta-D-Glucose 6-phosphate + NADP+ <=> D-Glucono-1,5-lactone 6-phosphate + NADPH + H+ (R02736, EC 1.1.1.363, 1.1.1.49). Catalysed by glucose-6-phosphate 1-dehydrogenase: F382_05695.
* D-Glucono-1,5-lactone 6-phosphate <=> 6-Phospho-D-gluconate. D-Glucono-1,5-lactone 6-phosphate + H2O <=> 6-Phospho-D-gluconate (R02035, EC 3.1.1.31). Catalysed by 6-phosphogluconolactonase: F382_05690.
* 6-Phospho-D-gluconate <=> D-Ribulose 5-phosphate. 6-Phospho-D-gluconate + NADP+ <=> D-Ribulose 5-phosphate + CO2 + NADPH + H+ (R01528, EC 1.1.1.44). Catalysed by 6-phosphogluconate dehydrogenase: F382_05675.
* 6-Phospho-D-gluconate <=> D-Ribulose 5-phosphate. 6-Phospho-D-gluconate + NAD+ <=> D-Ribulose 5-phosphate + CO2 + NADH + H+ (R10221, EC 1.1.1.343). Catalysed by 6-phosphogluconate dehydrogenase: F382_05675.
* beta-D-Glucose 6-phosphate <=> D-Glucono-1,5-lactone 6-phosphate. beta-D-Glucose 6-phosphate + NAD+ <=> D-Glucono-1,5-lactone 6-phosphate + NADH + H+ (R10907, EC 1.1.1.363). Catalysed by glucose-6-phosphate 1-dehydrogenase: F382_05695.
* alpha-D-Glucose 6-phosphate <=> beta-D-Fructose 6-phosphate (R02740, EC 5.3.1.9). Catalysed by glucose-6-phosphate isomerase: F382_04160.
* alpha-D-Glucose 6-phosphate <=> D-Fructose 6-phosphate (R13199, EC 5.3.1.9). Catalysed by glucose-6-phosphate isomerase: F382_04160.
* D-Glucono-1,5-lactone <=> D-Gluconic acid. D-Glucono-1,5-lactone + H2O <=> D-Gluconic acid (R01519, EC 3.1.1.17). Catalysed by gluconolactonase: F382_07995.
* D-Gluconic acid <=> 6-Phospho-D-gluconate. ATP + D-Gluconic acid <=> ADP + 6-Phospho-D-gluconate (R01737, EC 2.7.1.12). Catalysed by gluconokinase: idnK (F382_06970).
* D-Glucose 6-phosphate <=> D-Fructose 6-phosphate (R00771, EC 5.3.1.9). Catalysed by glucose-6-phosphate isomerase: F382_04160.
* 1D-myo-Inositol 3-phosphate <=> myo-Inositol. 1D-myo-Inositol 3-phosphate + H2O <=> myo-Inositol + Orthophosphate (R01187, EC 3.1.3.25). Catalysed by myo-inositol-1(or 4)-monophosphatase: F382_04900.
* myo-Inositol <=> 2,4,6/3,5-Pentahydroxycyclohexanone. myo-Inositol + NAD+ <=> 2,4,6/3,5-Pentahydroxycyclohexanone + NADH + H+ (R01183, EC 1.1.1.18). Catalysed by myo-inositol 2-dehydrogenase / D-chiro-inositol 1-dehydrogenase: F382_06900.
* Starch <=> D-Glucose 1-phosphate. Starch + Orthophosphate <=> Amylose + D-Glucose 1-phosphate (R02111, EC 2.4.1.1). Catalysed by glycogen phosphorylase: F382_04675; 4-alpha-glucanotransferase: F382_04680, F382_11320.
* Starch <=> Maltose + Dextrin. Starch <=> Dextrin + Maltose (R02112, EC 3.2.1.1). Catalysed by alpha-amylase: malS (F382_04665).
* Maltodextrin <=> Maltose. Maltodextrin + H2O <=> Maltose (R11262, EC 3.2.1.1). Catalysed by alpha-amylase: malS.
* L-Homoserine <=> O-Succinyl-L-homoserine. Succinyl-CoA + L-Homoserine <=> CoA + O-Succinyl-L-homoserine (R01777, EC 2.3.1.46). Catalysed by homoserine O-acetyltransferase/O-succinyltransferase: F382_02525.
* O-Succinyl-L-homoserine <=> Succinate + L-Cystathionine. O-Succinyl-L-homoserine + L-Cysteine <=> L-Cystathionine + Succinate (R03260, EC 2.5.1.48). Catalysed by cystathionine gamma-synthase: F382_01370.
* Succinate <=> Succinyl-CoA. ATP + Succinate + CoA <=> ADP + Orthophosphate + Succinyl-CoA (R00405, EC 6.2.1.5). Catalysed by succinyl-CoA synthetase alpha subunit: F382_02365; succinyl-CoA synthetase beta subunit: sucC (F382_02360).
* Succinate <=> Fumarate. Quinone + Succinate <=> Hydroquinone + Fumarate (R02164, EC 1.3.5.1). Catalysed by succinate dehydrogenase flavoprotein subunit: F382_08470; succinate dehydrogenase iron-sulfur subunit: F382_08475; succinate dehydrogenase subunit C: F382_08480; succinate dehydrogenase subunit D: F382_08485.
* L-Threonine <=> 2-Oxobutanoate. L-Threonine <=> 2-Oxobutanoate + Ammonia (R00996, EC 4.3.1.19). Catalysed by threonine dehydratase: F382_10105.
* Fe-coproporphyrin III <=> Coproporphyrin III. Fe-coproporphyrin III + 2 H+ <=> Coproporphyrin III + Fe2+ (R11329, EC 4.99.1.9). Catalysed by protoporphyrin/coproporphyrin ferrochelatase: F382_09975.
* Aminofructose 6-phosphate <=> Iminoerythrose 4-phosphate. Aminofructose 6-phosphate + D-Ribose 5-phosphate <=> Iminoerythrose 4-phosphate + Sedoheptulose 7-phosphate (R06590, EC 2.2.1.1). Catalysed by transketolase: F382_12095.
* AMP <=> ADP. ATP + AMP <=> 2 ADP (R00127, EC 2.7.4.3). Catalysed by adenylate kinase: adk (F382_11130).
* IMP <=> 1-(5'-Phosphoribosyl)-5-formamido-4-imidazolecarboxamide. IMP + H2O <=> 1-(5'-Phosphoribosyl)-5-formamido-4-imidazolecarboxamide (R01127, EC 3.5.4.10). Catalysed by phosphoribosylaminoimidazolecarboxamide formyltransferase / IMP cyclohydrolase: F382_11970.
* IMP <=> Xanthosine 5'-phosphate. IMP + NAD+ + H2O <=> Xanthosine 5'-phosphate + NADH + H+ (R01130, EC 1.1.1.205). Catalysed by IMP dehydrogenase: F382_01885.
* Xanthosine 5'-phosphate <=> Xanthine. Xanthosine 5'-phosphate + Diphosphate <=> Xanthine + 5-Phospho-alpha-D-ribose 1-diphosphate (R02142, EC 2.4.2.22, 2.4.2.8). Catalysed by hypoxanthine phosphoribosyltransferase: F382_00475; xanthine phosphoribosyltransferase: F382_11495.
* Xanthosine 5'-phosphate <=> Xanthosine. Xanthosine 5'-phosphate + H2O <=> Xanthosine + Orthophosphate (R02719, EC 3.1.3.5). Catalysed by 5'/3'-nucleotidase: F382_06035; 5'-nucleotidase / UDP-sugar diphosphatase: ushA (F382_01610).
* Xanthosine <=> Xanthine. Xanthosine + Orthophosphate <=> Xanthine + alpha-D-Ribose 1-phosphate (R02297, EC 2.4.2.1). Catalysed by purine-nucleoside phosphorylase: deoD (F382_04030).
* L-Asparagine <=> L-Aspartate. ATP + L-Aspartate + Ammonia <=> AMP + Diphosphate + L-Asparagine (R00483, EC 6.3.1.1). Catalysed by aspartate--ammonia ligase: F382_07880.
* L-Asparagine <=> L-Aspartate. L-Asparagine + H2O <=> L-Aspartate + Ammonia (R00485, EC 3.5.1.1). Catalysed by L-asparaginase: F382_01110, F382_05260.
* N-Acetylornithine <=> L-Ornithine. N-Acetylornithine + H2O <=> Acetate + L-Ornithine (R00669, EC 3.5.1.16). Catalysed by acetylornithine deacetylase: F382_05360.
* Ethanol <=> Acetaldehyde. Ethanol + NADP+ <=> Acetaldehyde + NADPH + H+ (R00746, EC 1.1.1.2). Catalysed by alcohol dehydrogenase (NADP+): F382_06455.
* Ethanol <=> Acetaldehyde. Ethanol + NAD+ <=> Acetaldehyde + NADH + H+ (R00754, EC 1.1.1.1). Catalysed by acetaldehyde dehydrogenase / alcohol dehydrogenase: F382_03845.
* 5-Phosphoribosylamine <=> 5-Phospho-alpha-D-ribose 1-diphosphate. 5-Phosphoribosylamine + Diphosphate + L-Glutamate <=> L-Glutamine + 5-Phospho-alpha-D-ribose 1-diphosphate + H2O (R01072, EC 2.4.2.14). Catalysed by amidophosphoribosyltransferase: F382_13405.
* L-Leucine <=> 4-Methyl-2-oxopentanoate. L-Leucine + 2-Oxoglutarate <=> 4-Methyl-2-oxopentanoate + L-Glutamate (R01090, EC 2.6.1.42). Catalysed by branched-chain amino acid aminotransferase: F382_04430.
* alpha-D-Glucose <=> beta-D-Glucose (R01602, EC 5.1.3.3). Catalysed by aldose 1-epimerase: F382_11695.
* N-Acetylornithine <=> N-Acetyl-L-glutamate 5-semialdehyde. N-Acetylornithine + 2-Oxoglutarate <=> N-Acetyl-L-glutamate 5-semialdehyde + L-Glutamate (R02283, EC 2.6.1.11). Catalysed by acetylornithine/N-succinyldiaminopimelate aminotransferase: F382_03990.
* 5-Phosphoribosylamine <=> 5'-Phosphoribosylglycinamide. ATP + 5-Phosphoribosylamine + Glycine <=> ADP + Orthophosphate + 5'-Phosphoribosylglycinamide (R04144, EC 6.3.4.13). Catalysed by phosphoribosylamine---glycine ligase: F382_11335.
* 5'-Phosphoribosylglycinamide <=> 5'-Phosphoribosyl-N-formylglycinamide. 10-Formyltetrahydrofolate + 5'-Phosphoribosylglycinamide <=> Tetrahydrofolate + 5'-Phosphoribosyl-N-formylglycinamide (R04325, EC 2.1.2.2). Catalysed by phosphoribosylglycinamide formyltransferase 1: F382_04850.
* 5'-Phosphoribosyl-N-formylglycinamide <=> 2-(Formamido)-N1-(5'-phosphoribosyl)acetamidine. ATP + 5'-Phosphoribosyl-N-formylglycinamide + L-Glutamine + H2O <=> ADP + Orthophosphate + 2-(Formamido)-N1-(5'-phosphoribosyl)acetamidine + L-Glutamate (R04463, EC 6.3.5.3). Catalysed by phosphoribosylformylglycinamidine synthase: F382_07645.
* 2-(Formamido)-N1-(5'-phosphoribosyl)acetamidine <=> Aminoimidazole ribotide. ATP + 2-(Formamido)-N1-(5'-phosphoribosyl)acetamidine <=> ADP + Orthophosphate + Aminoimidazole ribotide (R04208, EC 6.3.3.1). Catalysed by phosphoribosylformylglycinamidine cyclo-ligase: F382_04775.
* Aminoimidazole ribotide <=> 5-Carboxyamino-1-(5-phospho-D-ribosyl)imidazole. ATP + Aminoimidazole ribotide + HCO3- <=> ADP + Orthophosphate + 5-Carboxyamino-1-(5-phospho-D-ribosyl)imidazole (R07404, EC 6.3.4.18). Catalysed by 5-(carboxyamino)imidazole ribonucleotide synthase: F382_01105.
* 5-Carboxyamino-1-(5-phospho-D-ribosyl)imidazole <=> 1-(5-Phospho-D-ribosyl)-5-amino-4-imidazolecarboxylate (R07405, EC 5.4.99.18). Catalysed by 5-(carboxyamino)imidazole ribonucleotide mutase: purE (F382_01115).
* 1-(5-Phospho-D-ribosyl)-5-amino-4-imidazolecarboxylate <=> 1-(5'-Phosphoribosyl)-5-amino-4-(N-succinocarboxamide)-imidazole. ATP + 1-(5-Phospho-D-ribosyl)-5-amino-4-imidazolecarboxylate + L-Aspartate <=> ADP + Orthophosphate + 1-(5'-Phosphoribosyl)-5-amino-4-(N-succinocarboxamide)-imidazole (R04591, EC 6.3.2.6). Catalysed by phosphoribosylaminoimidazole-succinocarboxamide synthase: F382_09800.
* 1-(5'-Phosphoribosyl)-5-amino-4-(N-succinocarboxamide)-imidazole <=> 1-(5'-Phosphoribosyl)-5-amino-4-imidazolecarboxamide. 1-(5'-Phosphoribosyl)-5-amino-4-(N-succinocarboxamide)-imidazole <=> Fumarate + 1-(5'-Phosphoribosyl)-5-amino-4-imidazolecarboxamide (R04559, EC 4.3.2.2). Catalysed by adenylosuccinate lyase: F382_02650.
* 1-(5'-Phosphoribosyl)-5-amino-4-imidazolecarboxamide <=> 1-(5'-Phosphoribosyl)-5-formamido-4-imidazolecarboxamide. 10-Formyltetrahydrofolate + 1-(5'-Phosphoribosyl)-5-amino-4-imidazolecarboxamide <=> Tetrahydrofolate + 1-(5'-Phosphoribosyl)-5-formamido-4-imidazolecarboxamide (R04560, EC 2.1.2.3). Catalysed by phosphoribosylaminoimidazolecarboxamide formyltransferase / IMP cyclohydrolase: F382_11970.
* 5'-Phosphoribosylglycinamide <=> 5'-Phosphoribosyl-N-formylglycinamide. Formate + ATP + 5'-Phosphoribosylglycinamide <=> ADP + Orthophosphate + 5'-Phosphoribosyl-N-formylglycinamide (R06974, EC 6.3.1.21). Catalysed by phosphoribosylglycinamide formyltransferase 2: purT (F382_11850).
* 2-Octaprenyl-6-methoxy-1,4-benzoquinone <=> 2-Octaprenyl-3-methyl-6-methoxy-1,4-benzoquinone. 2-Octaprenyl-6-methoxy-1,4-benzoquinone + S-Adenosyl-L-methionine <=> 2-Octaprenyl-3-methyl-6-methoxy-1,4-benzoquinone + S-Adenosyl-L-homocysteine (R04990). Catalysed by demethylmenaquinone methyltransferase / 2-methoxy-6-polyprenyl-1,4-benzoquinol methylase: ubiE.
* 2-Octaprenyl-3-methyl-5-hydroxy-6-methoxy-1,4-benzoquinone <=> Ubiquinone-8. 2-Octaprenyl-3-methyl-5-hydroxy-6-methoxy-1,4-benzoquinone + S-Adenosyl-L-methionine <=> Ubiquinone-8 + S-Adenosyl-L-homocysteine (R05614, EC 2.1.1.64). Catalysed by 2-polyprenyl-6-hydroxyphenyl methylase / 3-demethylubiquinone-9 3-methyltransferase: F382_11565.
* UDP-glucose <=> D-Glucose 1-phosphate. UTP + D-Glucose 1-phosphate <=> Diphosphate + UDP-glucose (R00289, EC 2.7.7.9). Catalysed by UTP--glucose-1-phosphate uridylyltransferase: F382_01925.
* D-Fructose <=> D-Fructose 6-phosphate. ATP + D-Fructose <=> ADP + D-Fructose 6-phosphate (R00760, EC 2.7.1.4). Catalysed by fructokinase: F382_09940.
* Sucrose <=> D-Fructose. Sucrose + H2O <=> D-Fructose + D-Glucose (R00801, EC 3.2.1.26). Catalysed by beta-fructofuranosidase: F382_09945.
* Enzyme N6-(dihydrolipoyl)lysine + NAD+ <=> Enzyme N6-(lipoyl)lysine + NADH + H+ (R07618, EC 1.8.1.4). Catalysed by dihydrolipoyl dehydrogenase: F382_00180.

Other genes on the map:
* F382_04580: thiosulfate sulfurtransferase [K02439; EC 2.8.1.1]
* F382_09815: phosphate acyltransferase [K03621; EC 2.3.1.274]

This pathway is Biosynthesis of secondary metabolites - Mannheimia haemolytica D153.
KEGG pathway mhae01110

Modules complete in this genome:
* Valine/isoleucine biosynthesis, pyruvate => valine / 2-oxobutanoate => isoleucine (M00019)
* Cysteine biosynthesis, serine => cysteine (M00021)
* Shikimate pathway, phosphoenolpyruvate + erythrose-4P => chorismate (M00022)
* Tryptophan biosynthesis, chorismate => tryptophan (M00023)
* Histidine biosynthesis, PRPP => histidine (M00026)
* Menaquinone biosynthesis, chorismate (+ polyprenyl-PP) => menaquinol (M00116)
* Ubiquinone biosynthesis, prokaryotes, chorismate (+ polyprenyl-PP) => ubiquinol (M00117)
* Threonine biosynthesis, aspartate => homoserine => threonine (M00018)
* Heme biosynthesis, plants and bacteria, glutamate => heme (M00121)
* Leucine biosynthesis, 2-oxoisovalerate => 2-oxoisocaproate (M00432)
